NT5014 (franciscozorrilla/melanie_screen_GEMs): Pentose phosphate pathway
Organism: an organism or community that the file does not name
14 reactions and 6 genes.
The model file names no subsystems; reactions are grouped by the subsystem or pathway that their identifiers have in BiGG, VMH, KEGG or MetaCyc, so a group may be only a fragment of its pathway.

1. 2-dehydro-3-deoxy-phosphogluconate aldolase (EDA), EC 4.1.2.55
   2-Dehydro-3-deoxy-D-gluconate 6-phosphate => Glyceraldehyde 3-phosphate + Pyruvate  (cytosol)

2. Transaldolase (TALA), EC 2.2.1.2
   Glyceraldehyde 3-phosphate + Sedoheptulose 7-phosphate <=> D-Erythrose 4-phosphate + D-Fructose 6-phosphate  (cytosol)
   Genes: NZ_DS499579_1_158

3. Sedoheptulose 1,7-bisphosphate D-glyceraldehyde-3-phosphate-lyase (FBA3), EC 4.1.2.13
   Sedoheptulose 1,7-bisphosphate <=> Dihydroxyacetone phosphate + D-Erythrose 4-phosphate  (cytosol)

4. Transketolase (TKT2), EC 2.2.1.1
   D-Erythrose 4-phosphate + D-Xylulose 5-phosphate <=> D-Fructose 6-phosphate + Glyceraldehyde 3-phosphate  (cytosol)
   Genes: NZ_DS499577_1_1122

5. Transketolase (TKT1), EC 2.2.1.1
   Alpha-D-Ribose 5-phosphate + D-Xylulose 5-phosphate <=> Glyceraldehyde 3-phosphate + Sedoheptulose 7-phosphate  (cytosol)
   Genes: NZ_DS499577_1_1122

6. Phosphofructokinase (s7p) (PFK_3), EC 2.7.1.11
   ATP + Sedoheptulose 7-phosphate => ADP + H+ + Sedoheptulose 1,7-bisphosphate  (cytosol)
   Genes: NZ_DS499580_1_197

7. Sedoheptulose-bisphosphatase (SBP), EC 3.1.3.37
   H2O + Sedoheptulose 1,7-bisphosphate => Phosphate + Sedoheptulose 7-phosphate  (cytosol)

8. Glucose 6-phosphate dehydrogenase (G6PDH2r), EC 1.1.1.49
   D-Glucose 6-phosphate + NADP+ <=> 6-phospho-D-glucono-1,5-lactone + H+ + NADPH  (cytosol)

9. 6-phosphogluconolactonase (PGL), EC 3.1.1.31
   6-phospho-D-glucono-1,5-lactone + H2O => 6-Phospho-D-gluconate + H+  (cytosol)

10. Phosphogluconate dehydrogenase (GND), EC 1.1.1.44
   6-Phospho-D-gluconate + NADP+ => CO2 + NADPH + D-Ribulose 5-phosphate  (cytosol)

11. Ribulose 5-phosphate 3-epimerase (RPE), EC 5.1.3.1
   D-Ribulose 5-phosphate <=> D-Xylulose 5-phosphate  (cytosol)
   Genes: NZ_DS499577_1_56

12. Ribose-5-phosphate isomerase (RPI), EC 5.3.1.6
   Alpha-D-Ribose 5-phosphate <=> D-Ribulose 5-phosphate  (cytosol)
   Genes: NZ_DS499577_1_26

13. Glucose 6 phosphate isomerase (G6PI), EC 5.3.1.9
   D-Glucose 6-phosphate <=> Beta D glucose 6 phosphate  (cytosol)
   Genes: NZ_DS499581_1_54

14. Beta-D-Glucose-6-phosphate NADP+ 1-oxoreductase (G6PBDH), EC 1.1.1.49
   NADP+ + Beta D glucose 6 phosphate => 6-phospho-D-glucono-1,5-lactone + H+ + NADPH  (cytosol)